AGORA2 Streptococcus agalactiae CCUG 47293: Xenobiotics metabolism
Organism: Streptococcus agalactiae CCUG 47293
26 reactions and 21 genes.

1. alcophosphamide:NAD+ oxidoreductase
   Aldophosphamide + H+ + NADH <=> Alcophosphamide + NAD+  (cytosol)
   Genes: QOR44_RS07990 [WP_001200719.1] or SAG0076_RS113920 or SAG0076_RS113925

2. 2-carboxybenzaldehyde dehydrogenase
   H2O + NAD+ + o-Formylbenzoic acid <=> 2 H+ + NADH + Phthalate  (cytosol)
   Genes: SAG0076_RS115855 or WP_000542450.1

3. cis-3-Chloro-2-propene-1-ol:NAD+ oxidoreductase
   cis-3-Chloro-2-propene-1-ol + NAD+ <=> cis-3-Chloroallyl aldehyde + H+ + NADH  (cytosol)
   Genes: QOR44_RS07990 [WP_001200719.1] or SAG0076_RS113920 or SAG0076_RS113925

4. Cyromazine hydrolase
   Cyclopropylmelamine + H2O + H+ <=> N-Cyclopropylammeline + Ammonium  (cytosol)
   Genes: SAG0076_RS111195

5. N-Cyclopropylammeline Hydrolase
   N-Cyclopropylammeline + H2O + H+ <=> N-Cyclopropylammelide + Ammonium  (cytosol)
   Genes: SAG0076_RS111195

6. N-Cyclopropylammelide Hydrolase
   N-Cyclopropylammelide + H2O + H+ <=> Cyanuric acid + Cyclopropylamine  (cytosol)
   Genes: SAG0076_RS111195

7. Dichloromethane chloride-lyase (chloride-hydrolysing)
   Dichloromethane + H2O <=> 2 Hydrochloric Acid + formaldehyde  (cytosol)
   Genes: SAG0076_RS116055 or WP_000149079.1

8. formaldehyde:NAD+ oxidoreductase (mycothiol-formylating)
   formaldehyde + Mycothiol + NAD+ <=> H+ + NADH + S-Formylmycothiol  (cytosol)
   Genes: WP_000542450.1 or SAG0076_RS115855

9. 5-deoxy-5-fluorocytidine aminohydrolase
   5-Deoxy-5-fluorocytidine + H2O + H+ <=> 5-Deoxy-5-fluorouridine + Ammonium  (cytosol)
   Genes: SAG0076_RS114465

10. N-Formimino-L-aspartate hydroxylase
   N-Formimino-L-aspartate <=> H2O + Imidazolone acetate  (cytosol)
   Genes: SAG0076_RS110785

11. 5-fluorouridine monophosphate:diphosphate phospho-alpha-D-ribosyl-transferase
   5-Fluorouracil + H+ + 5-Phospho-alpha-D-ribose 1-diphosphate <=> 5-Fluorouridine monophosphate + Diphosphate  (cytosol)
   Genes: SAG0076_RS113785 or WP_000220672.1

12. 2-Hydroxy-cyclohexan-1-one amidohydrolase
   epsilon-Caprolactam + H2O <=> 6-Aminohexanoate  (cytosol)
   Genes: SAG0076_RS110785

13. Trichloroethanol:NAD+ Oxidoreductase, EC 1.1.1.1
   Chloral Hydrate + H+ + NADH => Trichloroethanol + H2O + NAD+  (cytosol)
   Genes: SAG0076_RS113920 or SAG0076_RS113925 or QOR44_RS07990 [WP_001200719.1]
   KEGG R07105

14. 4-Hydroxymethylsalicylaldehyde: NAD+ Oxidoreductase
   2-Hydroxy-4-hydroxymethyl-benzaldehyde + H2O + NAD+ <=> 4-Hydroxymethylsalicylate + 2 H+ + NADH  (cytosol)
   Genes: SAG0076_RS115855 or WP_000542450.1

15. 1-Hydroxy-2-naphthaldehyde: NAD+ Oxidoreductase
   1-Hydroxy-2-naphthaldehyde + H2O + NAD+ <=> 1-Hydroxy-2-naphthoate + 2 H+ + NADH  (cytosol)
   Genes: SAG0076_RS115855 or WP_000542450.1

16. 4-hydroxy-5-phenyltetrahydro-1,3-oxazin-2-one:NAD+ oxidoreductase
   4-Hydroxy-5-phenyltetrahydro-1,3-oxazin-2-one + NAD+ <=> 5-Phenyl-1,3-oxazinane-2,4-dione + H+ + NADH  (cytosol)
   Genes: SAG0076_RS113925 or SAG0076_RS113920 or QOR44_RS07990 [WP_001200719.1]

17. ATP:5-methyldeoxycytidine-5-phosphate phosphotransferase
   ATP + Deoxy-5-methylcytidylate <=> 5-Methyldeoxycytidine diphosphate + ADP  (cytosol)
   Genes: pyrH [WP_000433491.1]

18. 3-Methylsalicylaldehyde: NAD+ Oxidoreductase
   H2O + 2-Hydroxy-3-methylbenzaldehyde + NAD+ <=> 3-Methylsalicylate + 2 H+ + NADH  (cytosol)
   Genes: SAG0076_RS115855 or WP_000542450.1

19. 1-Naphthaldehyde: NAD+ Oxidoreductase
   1-Naphthaldehyde + H2O + NAD+ <=> alpha-Naphthoic acid + 2 H+ + NADH  (cytosol)
   Genes: WP_000542450.1 or SAG0076_RS115855

20. 2-Naphthaldehyde: NAD+ Oxidoreductase
   2-Naphthaldehyde + H2O + NAD+ <=> beta-Naphthoic acid + 2 H+ + NADH  (cytosol)
   Genes: WP_000542450.1 or SAG0076_RS115855

21. 2-phenyl-1,3-propanediol monocarbamate:NAD+ oxidoreductase
   2-Phenyl-1,3-propanediol monocarbamate + NAD+ <=> 3-Carbamoyl-2-phenylpropionaldehyde + H+ + NADH  (cytosol)
   Genes: SAG0076_RS113925 or SAG0076_RS113920 or QOR44_RS07990 [WP_001200719.1]

22. ATP:streptomycin 6-phosphotransferase
   ATP + Streptomycin <=> ADP + Streptomycin 6-phosphate  (cytosol)
   Genes: WP_000909523.1 or SAG0076_RS111850

23. Triacetolactone lactonohydrolase
   H2O + Triacetate lactone <=> Triacetate  (cytosol)
   Genes: SAG0076_RS113860

24. trans-3-Chloro-2-propene-1-ol:NAD+ oxidoreductase
   NAD+ + trans-3-Chloro-2-propene-1-ol <=> H+ + NADH + trans-3-Chloroallyl aldehyde  (cytosol)
   Genes: SAG0076_RS113920 or SAG0076_RS113925 or QOR44_RS07990 [WP_001200719.1]

25. 6-thioinosine 5-monophosphate:NAD+ oxidoreductase
   6-Thioinosine 5-monophosphate + H2O + NAD+ <=> 6-Thioxanthine 5-monophosphate + H+ + NADH  (cytosol)
   Genes: WP_000073441.1

26. ATP:viomycin O-phosphotransferase
   ATP + Viomycin <=> ADP + H+ + O-Phosphoviomycin  (cytosol)
   Genes: WP_000177414.1 or WP_000744293.1 or WP_000833762.1 or SAG0076_RS116960

Genes: QOR44_RS07990, SAG0076_RS113920, SAG0076_RS113925, SAG0076_RS115855, WP_000542450.1, SAG0076_RS111195, SAG0076_RS116055, WP_000149079.1, SAG0076_RS114465, SAG0076_RS110785, SAG0076_RS113785, WP_000220672.1, pyrH, WP_000909523.1, SAG0076_RS111850, SAG0076_RS113860, WP_000073441.1, WP_000177414.1, WP_000744293.1, WP_000833762.1, SAG0076_RS116960